One subsystem of AGORA2 Parabacteroides sp D26, a genome-scale metabolic model of Parabacteroides sp D26, version 2.01: 86 reactions and 105 genes.
Reactions are grouped by the subsystem they have in other AGORA2 strains.

1. Demand for ATP, Cytosolic
   ATP + Water → ADP + proton + hydrogenphosphate  (cytoplasm)

2. DNA replication
   → DNA replication  (cytoplasm)
   Genes: HMPREF1000_RS01605 and HMPREF1000_RS07210 and unknown genes and HMPREF1000_RS17385 and HMPREF1000_RS04765 and HMPREF1000_RS18075 and HMPREF1000_RS07895 and HMPREF1000_RS03495 and unknown genes and HMPREF1000_RS03780 and (HMPREF1000_RS19830 or HMPREF1000_RS08435) and HMPREF1000_RS03925 and HMPREF1000_RS04640 and unknown gene and HMPREF1000_RS15690 and unknown genes and HMPREF1000_RS03115 and HMPREF1000_RS17235 and HMPREF1000_RS02220 and (HMPREF1000_RS11140 or HMPREF1000_RS13895 or HMPREF1000_RS09380 or HMPREF1000_RS03625 or HMPREF1000_RS16540 or HMPREF1000_RS05645 or HMPREF1000_RS19635 or HMPREF1000_RS09200)

3. Protein biosynthesis
   → Protein biosynthesis  (cytoplasm)
   Genes: HMPREF1000_RS10415 and unknown gene and HMPREF1000_RS19540 and HMPREF1000_RS07275 and HMPREF1000_RS19525 and HMPREF1000_RS19400 and HMPREF1000_RS13475 and HMPREF1000_RS22160 and HMPREF1000_RS19435 and unknown gene and HMPREF1000_RS19425 and unknown gene and HMPREF1000_RS03140 and HMPREF1000_RS19480 and HMPREF1000_RS19520 and HMPREF1000_RS03130 and HMPREF1000_RS06985 and HMPREF1000_RS06215 and unknown gene and HMPREF1000_RS19410 and HMPREF1000_RS19465 and HMPREF1000_RS15540 and HMPREF1000_RS15680 and HMPREF1000_RS05320 and HMPREF1000_RS03790 and HMPREF1000_RS19385 and HMPREF1000_RS00935 and HMPREF1000_RS12160 and unknown gene and HMPREF1000_RS15535 and HMPREF1000_RS18625 and HMPREF1000_RS18960 and HMPREF1000_RS19485 and HMPREF1000_RS03505 and HMPREF1000_RS03135 and HMPREF1000_RS19420 and HMPREF1000_RS21880 and HMPREF1000_RS19445 and HMPREF1000_RS17570 and HMPREF1000_RS06230 and HMPREF1000_RS19440 and HMPREF1000_RS17250 and HMPREF1000_RS13480 and HMPREF1000_RS18385 and HMPREF1000_RS14460 and HMPREF1000_RS19450 and HMPREF1000_RS07335 and HMPREF1000_RS02935 and HMPREF1000_RS00655 and HMPREF1000_RS19475 and HMPREF1000_RS07340 and HMPREF1000_RS07345 and HMPREF1000_RS19455 and HMPREF1000_RS19530 and HMPREF1000_RS17260 and HMPREF1000_RS19470 and HMPREF1000_RS14780 and HMPREF1000_RS08660 and HMPREF1000_RS19415 and HMPREF1000_RS19390 and HMPREF1000_RS12695 and HMPREF1000_RS17255 and HMPREF1000_RS19080 and HMPREF1000_RS19405 and HMPREF1000_RS15685 and HMPREF1000_RS19500 and unknown gene and HMPREF1000_RS07225 and HMPREF1000_RS18850 and HMPREF1000_RS14725 and HMPREF1000_RS19460 and HMPREF1000_RS19490 and HMPREF1000_RS19430 and HMPREF1000_RS15525 and HMPREF1000_RS19495 and HMPREF1000_RS17870 and HMPREF1000_RS09855

4. RNA transcription
   → RNA transcription  (cytoplasm)
   Genes: HMPREF1000_RS07350 and HMPREF1000_RS07355 and HMPREF1000_RS08045 and unknown gene and HMPREF1000_RS19535 and HMPREF1000_RS03410 and HMPREF1000_RS14695 and HMPREF1000_RS18670 and HMPREF1000_RS05325 and unknown genes and HMPREF1000_RS00920 and HMPREF1000_RS14030

Boundary reactions, cytoplasm, leaves the system: 5-deoxyribose.

Boundary reactions, extracellular, both ways: 1,2-Diacyl-sn-glycerol (dioctadecanoyl, n-C18:0); meso-2,6-Diaminoheptanedioate; 2-Hydroxyphenylacetate; Acetate; Adenosine; Adenosylcobalamin; L-arabinose; Arabinotriose; Arsenobetaine; benzoate; Benzamide; calcium(2+); Cob(I)alamin; Cob(II)alamin; Cadmium; Chloride; Carbon dioxide; Co2+; chromate; crotonobetaine; Cu2+; Cytidine; 2-deoxyadenosine; Deoxycytidine; Dextrin; Deoxyguanosine; Deoxyinosine; Deoxyuridine; Fe2+; Fe3+; Formate; Fumarate; D-Galactose; gamma-butyrobetaine; glycolaldehyde; D-gluconate; L-glutamate; Glycine; glycine betaine; Glycerol; Oxidized glutathione; proton; Water; Hg2+; Inosine; potassium; D-lactate; L-leucine; L-lysine; mannotriose (beta-1,4); magnesium; Mn2+; Sodium; Ammonium; Nitrate; O2; Ornithine; Lead; Protoheme; hydrogenphosphate; Propionate; Diphosphate; L-proline; Putrescine; L-Rhamnose; L-serine; Siroheme; sulfate; Spermidine; Stachyose; Succinate; Taurine; Thiamin; L-threonine; Thymidine; tetradecanoate (n-C14:0); Uridine; Xanthine; aldehydo-D-xylose; Zinc.

Boundary reactions, cytoplasm, both ways: Produced biomass.

Genes: HMPREF1000_RS01605, HMPREF1000_RS07210, HMPREF1000_RS17385, HMPREF1000_RS04765, HMPREF1000_RS18075, HMPREF1000_RS07895, HMPREF1000_RS03495, HMPREF1000_RS03780, HMPREF1000_RS19830, HMPREF1000_RS08435, HMPREF1000_RS03925, HMPREF1000_RS04640, HMPREF1000_RS15690, HMPREF1000_RS03115, HMPREF1000_RS17235, HMPREF1000_RS02220, HMPREF1000_RS11140, HMPREF1000_RS13895, HMPREF1000_RS09380, HMPREF1000_RS03625, HMPREF1000_RS16540, HMPREF1000_RS05645, HMPREF1000_RS19635, HMPREF1000_RS09200, HMPREF1000_RS10415, HMPREF1000_RS19540, HMPREF1000_RS07275, HMPREF1000_RS19525, HMPREF1000_RS19400, HMPREF1000_RS13475, HMPREF1000_RS22160, HMPREF1000_RS19435, HMPREF1000_RS19425, HMPREF1000_RS03140, HMPREF1000_RS19480, HMPREF1000_RS19520, HMPREF1000_RS03130, HMPREF1000_RS06985, HMPREF1000_RS06215, HMPREF1000_RS19410, HMPREF1000_RS19465, HMPREF1000_RS15540, HMPREF1000_RS15680, HMPREF1000_RS05320, HMPREF1000_RS03790, HMPREF1000_RS19385, HMPREF1000_RS00935, HMPREF1000_RS12160, HMPREF1000_RS15535, HMPREF1000_RS18625, HMPREF1000_RS18960, HMPREF1000_RS19485, HMPREF1000_RS03505, HMPREF1000_RS03135, HMPREF1000_RS19420, HMPREF1000_RS21880, HMPREF1000_RS19445, HMPREF1000_RS17570, HMPREF1000_RS06230, HMPREF1000_RS19440, HMPREF1000_RS17250, HMPREF1000_RS13480, HMPREF1000_RS18385, HMPREF1000_RS14460, HMPREF1000_RS19450, HMPREF1000_RS07335, HMPREF1000_RS02935, HMPREF1000_RS00655, HMPREF1000_RS19475, HMPREF1000_RS07340, HMPREF1000_RS07345, HMPREF1000_RS19455, HMPREF1000_RS19530, HMPREF1000_RS17260, HMPREF1000_RS19470, HMPREF1000_RS14780, HMPREF1000_RS08660, HMPREF1000_RS19415, HMPREF1000_RS19390, HMPREF1000_RS12695, HMPREF1000_RS17255, HMPREF1000_RS19080, HMPREF1000_RS19405, HMPREF1000_RS15685, HMPREF1000_RS19500, HMPREF1000_RS07225, HMPREF1000_RS18850, HMPREF1000_RS14725, HMPREF1000_RS19460, HMPREF1000_RS19490, HMPREF1000_RS19430, HMPREF1000_RS15525, HMPREF1000_RS19495, HMPREF1000_RS17870, HMPREF1000_RS09855, HMPREF1000_RS07350, HMPREF1000_RS07355, HMPREF1000_RS08045, HMPREF1000_RS19535, HMPREF1000_RS03410, HMPREF1000_RS14695, HMPREF1000_RS18670, HMPREF1000_RS05325, HMPREF1000_RS00920, HMPREF1000_RS14030

Subsystem: Exchange/demand reaction